1,3-propanediol biosynthesis (engineered) in an organism or community that the file does not name
Subsystem of BA (cumbof/muODE), a genome-scale metabolic model of an organism or community that the file does not name. It holds 66 reactions and 5 genes.

1. ATP:D-fructose 6-phosphotransferase (rxn00547_c0), EC 2.7.1.1, 2.7.1.2
   ATP + D-Fructose -> H+ + ADP + D-fructose-6-phosphate  (cytosol)
   Genes: AP009256_1_995
   KEGG R00760; MetaNetX MNXR106668

2. ATP:D-fructose-6-phosphate 1-phosphotransferase (rxn00545_c0), EC 2.7.1.11
   ATP + D-fructose-6-phosphate -> H+ + ADP + D-fructose-1,6-bisphosphate  (cytosol)
   KEGG R00756; MetaNetX MNXR106666

3. D-fructose-1,6-bisphosphate D-glyceraldehyde-3-phosphate-lyase (glycerone-phosphate-forming) (rxn00786_c0), EC 4.1.2.13
   D-fructose-1,6-bisphosphate <-> Glycerone-phosphate + Glyceraldehyde3-phosphate  (cytosol)
   Genes: AP009256_1_68
   KEGG R01068; MetaNetX MNXR99459

4. sn-Glycerol-3-phosphate:NAD+ 2-oxidoreductase (rxn00611_c0), EC 1.1.1.94
   H+ + NADH + Glycerone-phosphate -> NAD + Glycerol-3-phosphate  (cytosol)
   Genes: AP009256_1_194
   KEGG R00842; MetaNetX MNXR99876

5. sn-glycerol-3-phosphate phosphohydrolase (rxn00610_c0), EC 3.1.3.21
   H2O + Glycerol-3-phosphate -> Phosphate + Glycerol  (cytosol)
   Genes: AP009256_1_949
   KEGG R00841; MetaNetX MNXR99894

6. Sedoheptulose 1,7-bisphosphate D-glyceraldehyde-3-phosphate-lyase (rxn01334_c0), EC 4.1.2.13
   Sedoheptulose 1,7-bisphosphate <-> D-Erythrose4-phosphate + Glycerone-phosphate  (cytosol)
   Genes: AP009256_1_68
   KEGG R01829; MetaNetX MNXR99461

7. D-Fructose 1-phosphate D-glyceraldehyde-3-phosphate-lyase (rxn01870_c0), EC 4.1.2.13
   D-fructose-1-phosphate <-> Glycerone-phosphate + D-Glyceraldehyde  (cytosol)
   Genes: AP009256_1_68
   KEGG R02568; MetaNetX MNXR99460

8. beta-D-fructose-1,6-bisphosphate D-glyceraldehyde-3-phosphate-lyase (glycerone-phosphate-forming) (rxn15116_c0), EC 4.1.2.13
   1,6-di-O-phosphonato-beta-D-fructofuranose <-> Glycerone-phosphate + Glyceraldehyde3-phosphate  (cytosol)
   Genes: AP009256_1_68

9. CTP:D-fructose-6-phosphate 1-phosphotransferase (rxn00554_c0), EC 2.7.1.11
   CTP + D-fructose-6-phosphate -> H+ + CDP + D-fructose-1,6-bisphosphate  (cytosol)
   KEGG R00767; MetaNetX MNXR106674

10. UTP:D-fructose-6-phosphate 1-phosphotransferase (rxn00556_c0), EC 2.7.1.11
   UTP + D-fructose-6-phosphate -> H+ + UDP + D-fructose-1,6-bisphosphate  (cytosol)
   KEGG R00769; MetaNetX MNXR106676

11. ITP:D-fructose-6-phosphate 1-phosphotransferase (rxn00557_c0), EC 2.7.1.11
   ITP + D-fructose-6-phosphate -> H+ + IDP + D-fructose-1,6-bisphosphate  (cytosol)
   KEGG R00770; MetaNetX MNXR106677

12. D-glucose-6-phosphate aldose-ketose-isomerase (rxn00558_c0), EC 5.3.1.9
   D-glucose-6-phosphate <-> D-fructose-6-phosphate  (cytosol)
   Genes: AP009256_1_241
   KEGG R00771; MetaNetX MNXR106678

13. beta-D-Glucose 6-phosphate ketol-isomerase (rxn02380_c0), EC 5.3.1.9
   beta-D-Glucose 6-phosphate <-> D-fructose-6-phosphate  (cytosol)
   Genes: AP009256_1_241

14. ITP:D-fructose 6-phosphotransferase (rxn00635_c0), EC 2.7.1.1, 2.7.1.2
   D-Fructose + ITP -> H+ + IDP + D-fructose-6-phosphate  (cytosol)
   Genes: AP009256_1_995
   KEGG R00876; MetaNetX MNXR106729

15. dATP:D-fructose 6-phosphotransferase (rxn00842_c0), EC 2.7.1.1, 2.7.1.2
   D-Fructose + dATP -> H+ + D-fructose-6-phosphate + dADP  (cytosol)
   Genes: AP009256_1_995
   KEGG R01140; MetaNetX MNXR106836

16. ATP:D-mannose 6-phosphotransferase (rxn00975_c0), EC 2.7.1.1, 2.7.1.2
   ATP + D-Mannose -> H+ + ADP + D-mannose-6-phosphate  (cytosol)
   Genes: AP009256_1_995
   KEGG R01326; MetaNetX MNXR95795

17. ITP:D-mannose 6-phosphotransferase (rxn00976_c0), EC 2.7.1.1, 2.7.1.2
   ITP + D-Mannose -> H+ + IDP + D-mannose-6-phosphate  (cytosol)
   Genes: AP009256_1_995
   KEGG R01327; MetaNetX MNXR105328

18. dATP:D-mannose 6-phosphotransferase (rxn00978_c0), EC 2.7.1.1, 2.7.1.2
   dATP + D-Mannose -> H+ + dADP + D-mannose-6-phosphate  (cytosol)
   Genes: AP009256_1_995
   KEGG R01330; MetaNetX MNXR105329

19. ATP:beta-D-glucose 6-phosphotransferase (rxn01169_c0), EC 2.7.1.1, 2.7.1.2
   beta-D-Glucose + ATP -> H+ + ADP + beta-D-Glucose 6-phosphate  (cytosol)
   Genes: AP009256_1_995
   KEGG R01600; MetaNetX MNXR107081

20. alpha-D-Glucose 6-phosphate ketol-isomerase (rxn01977_c0), EC 5.3.1.9
   D-glucose-6-phosphate <-> beta-D-Glucose 6-phosphate  (cytosol)
   Genes: AP009256_1_241

21. ATP:Sedoheptulose 7-phosphate 1-phosphotransferase (rxn01343_c0), EC 2.7.1.11
   ATP + Sedoheptulose7-phosphate -> H+ + ADP + Sedoheptulose 1,7-bisphosphate  (cytosol)
   KEGG R01843; MetaNetX MNXR102510

22. CTP:Sedoheptulose 7-phosphate 1-phosphotransferase (rxn01346_c0), EC 2.7.1.11
   CTP + Sedoheptulose7-phosphate -> H+ + CDP + Sedoheptulose 1,7-bisphosphate  (cytosol)

23. UTP:Sedoheptulose 7-phosphate 1-phosphotransferase (rxn01347_c0), EC 2.7.1.11
   UTP + Sedoheptulose7-phosphate -> H+ + UDP + Sedoheptulose 1,7-bisphosphate  (cytosol)

24. ITP:Sedoheptulose 7-phosphate 1-phosphotransferase (rxn01348_c0), EC 2.7.1.11
   ITP + Sedoheptulose7-phosphate -> H+ + IDP + Sedoheptulose 1,7-bisphosphate  (cytosol)

25. ATP:D-glucosamine 6-phosphotransferase (rxn01439_c0), EC 2.7.1.1, 2.7.1.2
   ATP + GLUM -> H+ + ADP + D-Glucosamine phosphate  (cytosol)
   Genes: AP009256_1_995
   KEGG R01961; MetaNetX MNXR100613

26. ITP:D-glucosamine 6-phosphotransferase (rxn01442_c0), EC 2.7.1.1, 2.7.1.2
   ITP + GLUM -> H+ + IDP + D-Glucosamine phosphate  (cytosol)
   Genes: AP009256_1_995
   KEGG R01964; MetaNetX MNXR105330

27. dATP:D-glucosamine 6-phosphotransferase (rxn01443_c0), EC 2.7.1.1, 2.7.1.2
   dATP + GLUM -> H+ + D-Glucosamine phosphate + dADP  (cytosol)
   Genes: AP009256_1_995
   KEGG R01965; MetaNetX MNXR105331

28. ATP:D-hexose 6-phosphotransferase (rxn02042_c0), EC 2.7.1.1, 2.7.1.2
   ATP + D-Hexose -> ADP + D-Hexose 6-phosphate  (cytosol)
   Genes: AP009256_1_995
   KEGG R02848; MetaNetX MNXR107773

29. ITP:D-hexose 6-phosphotransferase (rxn02043_c0), EC 2.7.1.1, 2.7.1.2
   ITP + D-Hexose -> IDP + D-Hexose 6-phosphate  (cytosol)
   Genes: AP009256_1_995
   KEGG R02849; MetaNetX MNXR107774

30. dATP:D-hexose 6-phosphotransferase (rxn02044_c0), EC 2.7.1.1, 2.7.1.2
   dATP + D-Hexose -> dADP + D-Hexose 6-phosphate  (cytosol)
   Genes: AP009256_1_995
   KEGG R02850; MetaNetX MNXR107775

31. ATP:D-hexose 6-phosphotransferase (rxn02057_c0), EC 2.7.1.1, 2.7.1.2
   ATP + Sorbitol -> H+ + ADP + Sorbitol 6-phosphate  (cytosol)
   Genes: AP009256_1_995
   KEGG R02865; MetaNetX MNXR107786

32. ITP:D-hexose 6-phosphotransferase (rxn02059_c0), EC 2.7.1.1, 2.7.1.2
   ITP + Sorbitol -> H+ + IDP + Sorbitol 6-phosphate  (cytosol)
   Genes: AP009256_1_995
   KEGG R02867; MetaNetX MNXR107788

33. dATP:D-hexose 6-phosphotransferase (rxn02060_c0), EC 2.7.1.1, 2.7.1.2
   Sorbitol + dATP -> H+ + dADP + Sorbitol 6-phosphate  (cytosol)
   Genes: AP009256_1_995
   KEGG R02868; MetaNetX MNXR107789

34. ATP:D-tagatose-6-phosphate 1-phosphotransferase (rxn02314_c0), EC 2.7.1.11
   ATP + D-Tagatose 6-phosphate -> H+ + ADP + D-Tagatose 1,6-biphosphate  (cytosol)
   KEGG R03236; MetaNetX MNXR102509

35. CTP:D-Tagatose 6-phosphate 1-phosphotransferase (rxn02315_c0), EC 2.7.1.11
   CTP + D-Tagatose 6-phosphate -> H+ + CDP + D-Tagatose 1,6-biphosphate  (cytosol)
   KEGG R03237; MetaNetX MNXR108039

36. UTP:D-Tagatose 6-phosphate 1-phosphotransferase (rxn02316_c0), EC 2.7.1.11
   UTP + D-Tagatose 6-phosphate -> H+ + UDP + D-Tagatose 1,6-biphosphate  (cytosol)
   KEGG R03238; MetaNetX MNXR108040

37. ITP:D-Tagatose 6-phosphate 1-phosphotransferase (rxn02317_c0), EC 2.7.1.11
   ITP + D-Tagatose 6-phosphate -> H+ + IDP + D-Tagatose 1,6-biphosphate  (cytosol)
   KEGG R03239; MetaNetX MNXR108041

38. D-glucose transport in via proton symport (rxn05573_c0)
   D-Glucose [extracellular space] + H+ [extracellular space] -> H+ [cytosol] + D-Glucose [cytosol]
   MetaNetX MNXR100238

39. ATP:D-glucose 6-phosphotransferase (rxn00216_c0), EC 2.7.1.1, 2.7.1.2
   D-Glucose + ATP -> H+ + ADP + D-glucose-6-phosphate  (cytosol)
   Genes: AP009256_1_995
   KEGG R00299; MetaNetX MNXR100612

40. ITP:D-glucose 6-phosphotransferase (rxn00518_c0), EC 2.7.1.1, 2.7.1.2
   D-Glucose + ITP -> H+ + D-glucose-6-phosphate + IDP  (cytosol)
   Genes: AP009256_1_995
   KEGG R00725; MetaNetX MNXR105324

41. dATP:D-glucose 6-phosphotransferase (rxn00841_c0), EC 2.7.1.1, 2.7.1.2
   D-Glucose + dATP -> H+ + D-glucose-6-phosphate + dADP  (cytosol)
   Genes: AP009256_1_995
   KEGG R01139; MetaNetX MNXR105325

42. sn-glycerol-1-phosphate phosphohydrolase (rxn14260_c0), EC 3.1.3.21
   H2O + DL-Glyceryl 1-phosphate -> Phosphate + H+ + Glycerol  (cytosol)
   Genes: AP009256_1_949
   KEGG R08658; MetaNetX MNXR112173

43. ITP:D-glucose 6-phosphotransferase (rxn15058_c0), EC 2.7.1.1, 2.7.1.2
   ITP + ALPHA-D-GLUCOSE -> H+ + IDP + 6-O-phosphonato-alpha-D-glucopyranose  (cytosol)
   Genes: AP009256_1_995

44. alpha-D-Glucose 6-phosphate ketol-isomerase (rxn15364_c0), EC 5.3.1.9
   6-O-phosphonato-alpha-D-glucopyranose <-> 6-O-phosphonato-beta-D-fructofuranose  (cytosol)
   Genes: AP009256_1_241

45. CTP:D-fructose-6-phosphate 1-phosphotransferase (rxn15063_c0), EC 2.7.1.11
   CTP + 6-O-phosphonato-beta-D-fructofuranose -> H+ + CDP + 1,6-di-O-phosphonato-beta-D-fructofuranose  (cytosol)

46. UTP:D-fructose-6-phosphate 1-phosphotransferase (rxn15065_c0), EC 2.7.1.11
   UTP + 6-O-phosphonato-beta-D-fructofuranose -> H+ + UDP + 1,6-di-O-phosphonato-beta-D-fructofuranose  (cytosol)

47. ITP:D-fructose-6-phosphate 1-phosphotransferase (rxn15066_c0), EC 2.7.1.11
   ITP + 6-O-phosphonato-beta-D-fructofuranose -> H+ + IDP + 1,6-di-O-phosphonato-beta-D-fructofuranose  (cytosol)

48. ATP:D-fructose-6-phosphate 1-phosphotransferase (rxn15493_c0), EC 2.7.1.11
   ATP + 6-O-phosphonato-beta-D-fructofuranose -> H+ + ADP + 1,6-di-O-phosphonato-beta-D-fructofuranose  (cytosol)

49. ITP:D-glucose 6-phosphotransferase (rxn15059_c0), EC 2.7.1.1, 2.7.1.2
   beta-D-Glucose + ITP -> H+ + IDP + beta-D-Glucose 6-phosphate  (cytosol)
   Genes: AP009256_1_995

50. ATP:D-fructose 6-phosphotransferase (rxn15081_c0), EC 2.7.1.1, 2.7.1.2
   ATP + D-Fructose -> H+ + ADP + 6-O-phosphonato-beta-D-fructofuranose  (cytosol)
   Genes: AP009256_1_995

51. ITP:D-fructose 6-phosphotransferase (rxn15084_c0), EC 2.7.1.1, 2.7.1.2
   D-Fructose + ITP -> H+ + IDP + 6-O-phosphonato-beta-D-fructofuranose  (cytosol)
   Genes: AP009256_1_995

52. dATP:D-glucose 6-phosphotransferase (rxn15148_c0), EC 2.7.1.1, 2.7.1.2
   dATP + ALPHA-D-GLUCOSE -> H+ + dADP + 6-O-phosphonato-alpha-D-glucopyranose  (cytosol)
   Genes: AP009256_1_995

53. dATP:D-glucose 6-phosphotransferase (rxn15149_c0), EC 2.7.1.1, 2.7.1.2
   beta-D-Glucose + dATP -> H+ + dADP + beta-D-Glucose 6-phosphate  (cytosol)
   Genes: AP009256_1_995

54. dATP:D-fructose 6-phosphotransferase (rxn15150_c0), EC 2.7.1.1, 2.7.1.2
   D-Fructose + dATP -> H+ + dADP + 6-O-phosphonato-beta-D-fructofuranose  (cytosol)
   Genes: AP009256_1_995

55. ATP:D-mannose 6-phosphotransferase (rxn15173_c0), EC 2.7.1.1, 2.7.1.2
   ATP + ALPHA-D-MANNOSE -> H+ + ADP + D-mannose-6-phosphate  (cytosol)
   Genes: AP009256_1_995

56. ATP:D-mannose 6-phosphotransferase (rxn15174_c0), EC 2.7.1.1, 2.7.1.2
   ATP + beta-D-Mannose -> H+ + ADP + D-mannose-6-phosphate  (cytosol)
   Genes: AP009256_1_995

57. ITP:D-mannose 6-phosphotransferase (rxn15175_c0), EC 2.7.1.1, 2.7.1.2
   ITP + ALPHA-D-MANNOSE -> H+ + IDP + D-mannose-6-phosphate  (cytosol)
   Genes: AP009256_1_995

58. ITP:D-mannose 6-phosphotransferase (rxn15176_c0), EC 2.7.1.1, 2.7.1.2
   ITP + beta-D-Mannose -> H+ + IDP + D-mannose-6-phosphate  (cytosol)
   Genes: AP009256_1_995

59. dATP:D-mannose 6-phosphotransferase (rxn15180_c0), EC 2.7.1.1, 2.7.1.2
   dATP + ALPHA-D-MANNOSE -> H+ + dADP + D-mannose-6-phosphate  (cytosol)
   Genes: AP009256_1_995

60. dATP:D-mannose 6-phosphotransferase (rxn15181_c0), EC 2.7.1.1, 2.7.1.2
   dATP + beta-D-Mannose -> H+ + dADP + D-mannose-6-phosphate  (cytosol)
   Genes: AP009256_1_995

61. ATP:alpha-D-glucose 6-phosphotransferase (rxn15249_c0), EC 2.7.1.1, 2.7.1.2
   ATP + ALPHA-D-GLUCOSE -> H+ + ADP + 6-O-phosphonato-alpha-D-glucopyranose  (cytosol)
   Genes: AP009256_1_995

62. ATP:D-glucosamine 6-phosphotransferase (rxn15284_c0), EC 2.7.1.1, 2.7.1.2
   ATP + beta-D-Glucosamine -> H+ + ADP + D-Glucosamine phosphate  (cytosol)
   Genes: AP009256_1_995

63. ITP:D-glucosamine 6-phosphotransferase (rxn15287_c0), EC 2.7.1.1, 2.7.1.2
   ITP + beta-D-Glucosamine -> H+ + IDP + D-Glucosamine phosphate  (cytosol)
   Genes: AP009256_1_995

64. dATP:D-glucosamine 6-phosphotransferase (rxn15288_c0), EC 2.7.1.1, 2.7.1.2
   dATP + beta-D-Glucosamine -> H+ + D-Glucosamine phosphate + dADP  (cytosol)
   Genes: AP009256_1_995

65. ATP:D-fructose 6-phosphotransferase (rxn15435_c0), EC 2.7.1.1, 2.7.1.2
   ATP + FRUCTOSE -> H+ + ADP + 6-O-phosphonato-beta-D-fructofuranose  (cytosol)
   Genes: AP009256_1_995

66. alpha-glycerophosphatase (rxn19850_c0), EC 3.1.3.21
   H2O + 2,3-dihydroxypropyl phosphate -> Phosphate + Glycerol  (cytosol)
   Genes: AP009256_1_949